One subsystem of Gut microbiome atlas model msp_0469c, a genome-scale metabolic model of Bifidobacterium scardovii (metagenomic species pangenome msp_0469c): 6 reactions.
The model file names no subsystems; reactions are grouped by the subsystem or pathway that their identifiers have in BiGG, VMH, KEGG or MetaCyc, so a group may be only a fragment of its pathway.

- H2O + Benzoyl phosphate => Phosphate + 2 H+ + Benzoate in the cytosol. Benzoyl phosphate phosphohydrolase (EC 3.6.1.7), no gene assigned.
- 2 H2O + Cyanobenzene <=> NH3 + Benzoate in the cytosol. Nitrile aminohydrolase (EC 3.5.5.1), no gene assigned.
- H2O + 4-Nitrophenyl phosphate => Phosphate + H+ + PNP in the cytosol. 4-Nitrophenyl phosphate phosphohydrolase (EC 3.1.3.1, 3.1.3.2, 3.1.3.41), no gene assigned.
- 2 NADH + O2 + 2 H+ + Anthranilyl-CoA => H2O + 2 NAD + 2-Amino-5-oxo-cyclohex-1-enecarboxy-CoA in the cytosol. anthranilyl-CoA,NADH:oxygen oxidoreductase (de-aromatizing) (EC 1.14.13.40), no gene assigned.
- 2 NADPH + O2 + 2 H+ + Anthranilyl-CoA => H2O + 2 NADP + 2-Amino-5-oxo-cyclohex-1-enecarboxy-CoA in the cytosol. anthranilyl-CoA,NADH:oxygen oxidoreductase (de-aromatizing) (EC 1.14.13.40), no gene assigned.
- NADPH + H+ + Chinone => NADP + Quinol in the cytosol. NADPH:p-benzoquinone oxidoreductase (EC 1.6.5.6, 1.6.5.2), no gene assigned.

Subsystem: Aminobenzoate degradation